A KEGG organism pathway
Organism: Moraxella haemolytica (Prokaryotes > Bacteria > other Gammaproteobacteria > Moraxella)
Projected from a reference pathway through KEGG orthologs, so not all of it need apply to this organism.

[Reaction sequence 1]
1) D-Fructose 6-phosphate => D-Glucosamine 6-phosphate. L-Glutamine + D-Fructose 6-phosphate <=> L-Glutamate + D-Glucosamine 6-phosphate (R00768, EC 2.6.1.16). Catalysed by glutamine---fructose-6-phosphate transaminase (isomerizing): glmS (LU276_09340).
2) D-Glucosamine 6-phosphate => alpha-D-Glucosamine 1-phosphate. alpha-D-Glucosamine 1-phosphate <=> D-Glucosamine 6-phosphate (R02060, EC 5.4.2.10). Catalysed by phosphoglucosamine mutase: glmM (LU276_06470).
3) alpha-D-Glucosamine 1-phosphate => N-Acetyl-alpha-D-glucosamine 1-phosphate. Acetyl-CoA + alpha-D-Glucosamine 1-phosphate <=> CoA + N-Acetyl-alpha-D-glucosamine 1-phosphate (R05332, EC 2.3.1.157). Catalysed by bifunctional UDP-N-acetylglucosamine pyrophosphorylase / glucosamine-1-phosphate N-acetyltransferase: glmU (LU276_08905).
4) N-Acetyl-alpha-D-glucosamine 1-phosphate => UDP-N-acetyl-alpha-D-glucosamine. UTP + N-Acetyl-alpha-D-glucosamine 1-phosphate <=> Diphosphate + UDP-N-acetyl-alpha-D-glucosamine (R00416, EC 2.7.7.23). Catalysed by bifunctional UDP-N-acetylglucosamine pyrophosphorylase / glucosamine-1-phosphate N-acetyltransferase: glmU.
5) UDP-N-acetyl-alpha-D-glucosamine => UDP-N-acetyl-3-(1-carboxyvinyl)-D-glucosamine. Phosphoenolpyruvate + UDP-N-acetyl-alpha-D-glucosamine <=> UDP-N-acetyl-3-(1-carboxyvinyl)-D-glucosamine + Orthophosphate (R00660, EC 2.5.1.7). Catalysed by UDP-N-acetylglucosamine 1-carboxyvinyltransferase: murA (LU276_08745).
6) UDP-N-acetyl-3-(1-carboxyvinyl)-D-glucosamine => UDP-N-acetylmuramate. UDP-N-acetylmuramate + NAD+ <=> UDP-N-acetyl-3-(1-carboxyvinyl)-D-glucosamine + NADH + H+ (R03191, EC 1.3.1.98). Catalysed by UDP-N-acetylmuramate dehydrogenase: murB (LU276_02995). Alternatively: UDP-N-acetylmuramate + NADP+ <=> UDP-N-acetyl-3-(1-carboxyvinyl)-D-glucosamine + NADPH + H+ (R03192, EC 1.3.1.98). Catalysed by UDP-N-acetylmuramate dehydrogenase: murB.

[Reaction sequence 2]
1) D-Ribulose 5-phosphate => D-Arabinose 5-phosphate. D-Arabinose 5-phosphate <=> D-Ribulose 5-phosphate (R01530, EC 5.3.1.13). Catalysed by arabinose-5-phosphate isomerase: LU276_05430.
2) D-Arabinose 5-phosphate => 3-Deoxy-D-manno-octulosonate 8-phosphate. 3-Deoxy-D-manno-octulosonate 8-phosphate + Orthophosphate <=> Phosphoenolpyruvate + D-Arabinose 5-phosphate + H2O (R03254, EC 2.5.1.55). Catalysed by 2-dehydro-3-deoxyphosphooctonate aldolase (KDO 8-P synthase): kdsA (LU276_06895).
3) 3-Deoxy-D-manno-octulosonate 8-phosphate => 3-Deoxy-D-manno-octulosonate. 3-Deoxy-D-manno-octulosonate 8-phosphate + H2O <=> 3-Deoxy-D-manno-octulosonate + Orthophosphate (R03350, EC 3.1.3.45). Catalysed by 3-deoxy-D-manno-octulosonate 8-phosphate phosphatase (KDO 8-P phosphatase): LU276_05425.
4) 3-Deoxy-D-manno-octulosonate => CMP-3-deoxy-D-manno-octulosonate. CTP + 3-Deoxy-D-manno-octulosonate <=> Diphosphate + CMP-3-deoxy-D-manno-octulosonate (R03351, EC 2.7.7.38). Catalysed by 3-deoxy-manno-octulosonate cytidylyltransferase (CMP-KDO synthetase): kdsB (LU276_05855).

[Reaction sequence 3]
1) 1,6-Anhydro-N-acetyl-beta-muramate => N-Acetylmuramic acid 6-phosphate. ATP + 1,6-Anhydro-N-acetyl-beta-muramate + H2O <=> ADP + N-Acetylmuramic acid 6-phosphate (R12755, EC 2.7.1.170). Catalysed by anhydro-N-acetylmuramic acid kinase: LU276_00110.
2) N-Acetylmuramic acid 6-phosphate => N-Acetylmuramate. N-Acetylmuramic acid 6-phosphate + H2O <=> N-Acetylmuramate + Orthophosphate (R11785, EC 3.1.3.105). Catalysed by N-acetyl-D-muramate 6-phosphate phosphatase: LU276_09395.
3) N-Acetylmuramate => N-Acetylmuramic acid alpha-1-phosphate. N-Acetylmuramate + ATP <=> N-Acetylmuramic acid alpha-1-phosphate + ADP (R11024, EC 2.7.1.221). Catalysed by N-acetylmuramate 1-kinase: LU276_03175.
4) N-Acetylmuramic acid alpha-1-phosphate => UDP-N-acetylmuramate. N-Acetylmuramic acid alpha-1-phosphate + UTP <=> UDP-N-acetylmuramate + Diphosphate (R11025, EC 2.7.7.99). Catalysed by N-acetyl-alpha-D-muramate 1-phosphate uridylyltransferase: LU276_03180.

[Reaction sequence 4 (genes listed for only part of it)]
1) D-Mannose => D-Mannose 6-phosphate. Reaction R01326. No gene is listed for this step.
2) D-Mannose 6-phosphate <=> D-Mannose 1-phosphate (R01818, EC 5.4.2.8). Catalysed by phosphomannomutase: LU276_09455.
3) D-Mannose 1-phosphate => GDP-mannose. GTP + D-Mannose 1-phosphate <=> Diphosphate + GDP-mannose (R00885, EC 2.7.7.13). Catalysed by mannose-1-phosphate guanylyltransferase: LU276_04250.

[Further reactions]
* D-Glucose 1-phosphate => UDP-glucose. UTP + D-Glucose 1-phosphate <=> Diphosphate + UDP-glucose (R00289, EC 2.7.7.9). Catalysed by UTP--glucose-1-phosphate uridylyltransferase: LU276_00335.
* UDP-glucose => UDP-glucuronate. UDP-glucose + H2O + 2 NAD+ <=> UDP-glucuronate + 2 NADH + 2 H+ (R00286, EC 1.1.1.22). Catalysed by UDPglucose 6-dehydrogenase: LU276_00345.
* alpha-D-Glucose 6-phosphate <=> D-Fructose 6-phosphate (R13199, EC 5.3.1.9). Catalysed by glucose-6-phosphate isomerase: pgi (LU276_00340).
* N-Acetyl-D-glucosamine => N-Acetyl-alpha-D-glucosamine 1-phosphate. N-Acetyl-D-glucosamine + ATP <=> N-Acetyl-alpha-D-glucosamine 1-phosphate + ADP (R08968, EC 2.7.1.162, 2.7.1.-). Catalysed by N-acetylmuramate 1-kinase: LU276_03175.

The pathway described above: Biosynthesis of nucleotide sugars - Moraxella haemolytica
KEGG pathway mhac01250
Class: Pathway map

[Modules complete in this genome]
* CMP-KDO biosynthesis, ribulose-5P => CMP-KDO (M00063)
* UDP-GlcNAc biosynthesis, prokaryotes, Fru-6P => UDP-GlcNAc (M00909)
* UDP-MurNAc biosynthesis, Fru-6P => UDP-MurNAc (M00995)
* UDP-MurNAc biosynthesis, anhMurNAc => UDP-MurNAc (M00996)
